AGORA2 Enterococcus faecium Com15: Fructose and mannose metabolism
Organism: Enterococcus faecium Com15
23 reactions and 40 genes.

- ATP + Erythritol ⇌ ADP + D-Erythritol 4-phosphate in the cytosol. ATP:erythritol 4-phosphotransferase, encoded by EFWG_RS16730 or WP_002292557.1.
- ATP + L-fucose → ADP + L-Fucose 1-phosphate + H+ in the cytosol. Fucokinase (EC 2.7.1.52), encoded by EFWG_RS08115 or EFWG_RS07015 or EFWG_RS11020 or WP_002314852.1 or WP_002314719.1. MetaNetX MNXR99595.
- D-Mannitol 1-phosphate + NAD+ ⇌ D-Fructose 6-phosphate + H+ + NADH in the cytosol. mannitol-1-phosphate 5-dehydrogenase (EC 1.1.1.17), encoded by (WP_002315737.1 or EFWG_RS15045) or (WP_002315737.1 or EFWG_RS15045). MetaNetX MNXR83262.
- ADP + D-Fructose 6-phosphate ⇌ AMP + D-Fructose 1,6-bisphosphate + H+ in the cytosol. ADP:D-fructose-6-phosphate 1-phosphotransferase, encoded by WP_002315922.1 or EFWG_RS16385.
- D-Fructose 6-phosphate + ITP(3-) ⇌ D-Fructose 1,6-bisphosphate + H+ + IDP(3-) in the cytosol. ITP:D-fructose-6-phosphate 1-phosphotransferase, encoded by EFWG_RS14095 or EFWG_RS16325 or EFWG_RS05745.
- D-Fructose 6-phosphate + phosphate → Acetyl phosphate + D-Erythrose 4-phosphate + H2O in the cytosol. D-Fructose-6-phosphate D-erythrose-4-phosphate-lyase (EC 4.1.2.22), encoded by EFWG_RS07845. MetaNetX MNXR84793.
- D-Mannose 6-phosphate ⇌ D-Fructose 6-phosphate in the cytosol. Mannose-6-Phosphate Isomerase (EC 5.3.1.8), encoded by EFWG_RS15005 or EFWG_RS17695 or WP_002291489.1. KEGG R01819; MetaNetX MNXR101382.
- NAD+ + D-Sorbitol 6-phosphate ⇌ D-Fructose 6-phosphate + H+ + NADH in the cytosol. sorbitol-6-phosphate dehydrogenase (EC 1.1.1.140), encoded by (WP_002314942.1 or EFWG_RS08775) or (WP_002314942.1 or EFWG_RS08775). MetaNetX MNXR84172.
- D-Fructose 6-phosphate + UTP → D-Fructose 1,6-bisphosphate + H+ + UDP in the cytosol. UTP:D-Fructose-6-Phosphate 1-Phosphotransferase, encoded by EFWG_RS14095 or EFWG_RS16325 or EFWG_RS05745. MetaNetX MNXR105312.
- H2O + mannotriose (beta-1,4) ⇌ D-Galactose + Melibiose in the cytosol. Alpha-galactosidase (EC 3.2.1.22), encoded by EFWG_RS08200 or WP_002314862.1. MetaNetX MNXR79744.
- D-Mannitol + NAD+ ⇌ H+ + D-Mannose + NADH in the cytosol. mannitol:NAD+ 1-oxidoreductase, encoded by WP_002314982.1.
- ATP + D-Mannose → ADP + H+ + D-Mannose 6-phosphate in the cytosol. Hexokinase (D-Mannose:ATP) (EC 2.7.1.1, 2.7.1.7), no gene assigned. Rhea 11031; KEGG R01326; MetaNetX MNXR95795.
- D-Mannose 1-phosphate ⇌ D-Mannose 6-phosphate in the cytosol. Phosphomannomutase (EC 5.4.2.8), encoded by EFWG_RS05220. Rhea 11143; KEGG R01818; MetaNetX MNXR101729.
- L-Rhamnose ⇌ L-Rhamnulose in the cytosol. L-rhamnose isomerase (EC 5.3.1.14), encoded by (WP_002315597.1 or EFWG_RS14030) or (WP_002315597.1 or EFWG_RS14030). MetaNetX MNXR4630.
- ATP + L-Rhamnulose → ADP + H+ + L-Rhamnulose 1-phosphate in the cytosol. rhamnulokinase (EC 2.7.1.5), encoded by EFWG_RS14025 or WP_002315596.1. MetaNetX MNXR4631.
- L-Rhamnulose 1-phosphate ⇌ Dihydroxyacetone phosphate + (S)-lactaldehyde in the cytosol. Rhamnulose-1-phosphate aldolase (EC 4.1.2.19), encoded by (WP_002293380.1 or EFWG_RS14035) or EFWG_RS07845. MetaNetX MNXR84117.
- D-Fructose 1-phosphate ⇌ Dihydroxyacetone phosphate + D-Glyceraldehyde in the cytosol. D-Fructose 1-Phosphate D-Glyceraldehyde-3-Phosphate-Lyase (EC 4.1.2.13), encoded by EFWG_RS16805 or EFWG_RS12620. Rhea 30854; KEGG R02568; MetaNetX MNXR99460.
- ATP + D-Glyceraldehyde → ADP + Glyceraldehyde 3-phosphate + H+ in the cytosol. Triokinase (EC 2.7.1.28), encoded by WP_002308344.1 or EFWG_RS05855 or EFWG_RS08300. KEGG R01059; MetaNetX MNXR104940.
- H2O + NAD+ + Salicylaldehyde ⇌ 2 H+ + NADH + Salicylic acid, o-Hydroxybenzoic acid in the cytosol. salicylaldehyde:NAD+ oxidoreductase, encoded by WP_002314501.1 or EFWG_RS05085.
- D-glucose ⇌ D-Fructose in the cytosol. xylose isomerase (EC 5.3.1.5), encoded by EFWG_RS07480 or WP_002290415.1. MetaNetX MNXR93649.
- ATP + D-Fructose → ADP + D-Fructose 6-phosphate + H+ in the cytosol. Hexokinase (D-Fructose:ATP) (EC 2.7.1.1, 2.7.1.4), no gene assigned. KEGG R00867; MetaNetX MNXR100614.
- ATP + D-Fructose → ADP + D-Fructose 1-phosphate + H+ in the cytosol. Ketohexokinase (EC 2.7.1.3), encoded by EFWG_RS13090. Rhea 18148; KEGG R00866; MetaNetX MNXR100936.
- D-Tagatose 6-phosphate + UTP ⇌ H+ + D-Tagatose 1,6-biphosphate + UDP in the cytosol. UTP:D-Tagatose 6-phosphate 1-phosphotransferase, encoded by EFWG_RS05745 or EFWG_RS16325 or EFWG_RS14095.